Lreu_draft_3 (Lactobacillus_reuteri_MM41A_GEM): Pyruvate metabolism
Organism: Limosilactobacillus reuteri
5 reactions and 20 genes.
The model file names no subsystems; reactions are grouped by the subsystem or pathway that their identifiers have in BiGG, VMH, KEGG or MetaCyc, so a group may be only a fragment of its pathway.

- Acetate + ATP ⇌ Acetyl phosphate + ADP in the cytosol. Acetate kinase (EC 2.7.2.1, 2.7.2.15), encoded by (((LLMG_RS11480_missing or MBLCLPDI_00611) or (b1849_missing or MBLCLPDI_00611 or b3115_missing)) or (MBLCLPDI_00611 or lp_0210_missing or lp_0310_missing)) or (MBLCLPDI_00611 or MBLCLPDI_01889).
- Acetyl-CoA + Phosphate ⇌ Acetyl phosphate + CoA in the cytosol. Phosphotransacetylase (EC 2.3.1.8), encoded by MBLCLPDI_00439 or b2458_missing.
- Ethanol + NAD+ ⇌ Acetaldehyde + H+ + NADH in the cytosol. Alcohol dehydrogenase (ethanol) (EC 1.1.1.1, 1.1.1.71), encoded by (((MBLCLPDI_01747 or MBLCLPDI_00350) or (MBLCLPDI_00350 or MBLCLPDI_01648)) or (MBLCLPDI_01747 or lp_1665_missing or MBLCLPDI_00350)) or (MBLCLPDI_00399 or MBLCLPDI_01747 or MBLCLPDI_00350).
- Acetaldehyde + CoA + NAD+ ⇌ Acetyl-CoA + H+ + NADH in the cytosol. Acetaldehyde dehydrogenase (acetylating) (EC 1.2.1.10), encoded by (b0351_missing or MBLCLPDI_00350) or (MBLCLPDI_00350 or lp_0329_missing).
- D-Lactate + NAD+ ⇌ H+ + NADH + Pyruvate in the cytosol. D-lactate dehydrogenase (EC 1.1.1.28), encoded by MBLCLPDI_01848 or MBLCLPDI_00047 or MBLCLPDI_00768 or MBLCLPDI_01787.